One subsystem of 1357 (emmaatlls/git_repository_emma), a genome-scale metabolic model of an organism or community that the file does not name: 4 reactions and 6 genes.
The model file names no subsystems; reactions are grouped by the subsystem or pathway that their identifiers have in BiGG, VMH, KEGG or MetaCyc, so a group may be only a fragment of its pathway.

1. Cytochrome c reductase  pqq dependent
   2 Ferricytochrome c C42H52FeN8O6S2 [cytosol] + Reduced pyrroloquinoline-quinone [periplasm] -> 2 Ferrocytochrome c C42H53FeN8O6S2 [cytosol] + Pyrroloquinoline-quinone [periplasm]
   Genes: DGOLGJ_00653

2. Glycol dehydrogenase  forward rxn  ethanol   acetaldehyde
   Glycol + Pyrroloquinoline-quinone + H+ -> Glycolaldehyde + Reduced pyrroloquinoline-quinone  (periplasm)
   Genes: DGOLGJ_00651 or DGOLGJ_00658

3. Phenethylamine pqq  oxidoreductase  deaminating
   H2O + Phenethylamine + Pyrroloquinoline-quinone -> Ammonium + Phenylacetaldehyde + Reduced pyrroloquinoline-quinone  (periplasm)
   Genes: DGOLGJ_00506 and DGOLGJ_00507 and DGOLGJ_00508

4. PhenylethylalcoholPQQ oxidoreductase
   Phenylethyl alcohol + Pyrroloquinoline-quinone + H+ -> Phenylacetaldehyde + Reduced pyrroloquinoline-quinone  (periplasm)
   Genes: DGOLGJ_00651 or DGOLGJ_00658

Subsystem: Aromatic Compounds Degradation, Phenylacetyl CoA Catabolom